Lactobacillus hokkaidonensis strain DSM 26202 (Tjmoutinho/Lactobacillus): One carbon pool by folate
Organism: Paucilactobacillus hokkaidonensis
11 reactions and 7 genes.
The model file names no subsystems; reactions are grouped by the subsystem or pathway that their identifiers have in BiGG, VMH, KEGG or MetaCyc, so a group may be only a fragment of its pathway.

1. 5-methyltetrahydrofolate:NADP+ oxidoreductase (rxn00910_c), EC 1.5.1.20
   NADP + 5-Methyltetrahydrofolate <-> NADPH + H+ + 5-10-Methylenetetrahydrofolate  (cytosol)
   Genes: 1193095_._8_._peg_._667

2. 5,10-methylenetetrahydrofolate:NADP+ oxidoreductase (rxn00907_c), EC 1.5.1.5
   NADP + 5-10-Methylenetetrahydrofolate <-> NADPH + 5-10-Methenyltetrahydrofolate  (cytosol)
   Genes: 1193095_._8_._peg_._398 and 1193095_._8_._peg_._398

3. 5,10-Methenyltetrahydrofolate 5-hydrolase(decyclizing) (rxn01211_c), EC 3.5.4.9
   H2O + 5-10-Methenyltetrahydrofolate <-> H+ + 10-Formyltetrahydrofolate  (cytosol)
   Genes: 1193095_._8_._peg_._1359 or (1193095_._8_._peg_._398 and 1193095_._8_._peg_._398)

4. Formate:tetrahydrofolate ligase (ADP-forming) (rxn00690_c), EC 6.3.4.3
   ATP + Formate + Tetrahydrofolate <-> ADP + Phosphate + 10-Formyltetrahydrofolate  (cytosol)
   Genes: 1193095_._8_._peg_._1359

5. rxn03005 (rxn03005_c), EC 2.1.2.2
   2 H+ + Tetrahydrofolate + N-Formyl-GAR <-> H2O + 5-10-Methenyltetrahydrofolate + GAR  (cytosol)
   Genes: 1193095_._8_._peg_._1353

6. S-Aminomethyldihydrolipoylprotein:(6S)-tetrahydrofolate aminomethyltransferase (ammonia-forming) (rxn01652_c), EC 2.1.2.10
   H2O + 5-10-Methenyltetrahydrofolate <-> H+ + 5-Formyltetrahydrofolate  (cytosol)
   Genes: 1193095_._8_._peg_._1353

7. 5-Formyltetrahydrofolate:L-glutamate N-formiminotransferase (rxn02283_c), EC 2.1.2.5
   L-Glutamate + 5-Formyltetrahydrofolate <-> H+ + Tetrahydrofolate + N-Formyl-L-glutamate  (cytosol)
   Genes: 1193095_._8_._peg_._382

8. 5,6,7,8-Tetrahydrofolate:NADP+ oxidoreductase (rxn00686_c), EC 1.5.1.3
   NADP + Tetrahydrofolate <-> NADPH + H+ + Dihydrofolate  (cytosol)
   Genes: 1193095_._8_._peg_._1397

9. Dihydrofolate:NADP+ oxidoreductase (rxn01602_c), EC 1.5.1.3
   NADP + Dihydrofolate <-> NADPH + H+ + Folate  (cytosol)
   Genes: 1193095_._8_._peg_._1397

10. 5-Formyltetrahydrofolate cyclo-ligase (ADP-forming) (rxn01653_c), EC 6.3.3.2
   ATP + 5-Formyltetrahydrofolate -> ADP + Phosphate + 5-10-Methenyltetrahydrofolate  (cytosol)
   Genes: 1193095_._8_._peg_._1281

11. 5-methyltetrahydrofolate:NAD+ oxidoreductase (rxn04954_c), EC 1.5.1.20
   NAD + 5-Methyltetrahydrofolate <-> NADH + H+ + 5-10-Methylenetetrahydrofolate  (cytosol)
   Genes: 1193095_._8_._peg_._667

Genes: 1193095_._8_._peg_._667, 1193095_._8_._peg_._398, 1193095_._8_._peg_._382, 1193095_._8_._peg_._1359, 1193095_._8_._peg_._1281, 1193095_._8_._peg_._1353, 1193095_._8_._peg_._1397